Galactose metabolism in an organism or community that the file does not name
Subsystem of gapfilled_cpd02229_c0 (C-CoMP-STC/GEM-mit1002), a genome-scale metabolic model of an organism or community that the file does not name. It holds 15 reactions and 6 genes.
The model file names no subsystems; reactions are grouped by the subsystem or pathway that their identifiers have in BiGG, VMH, KEGG or MetaCyc, so a group may be only a fragment of its pathway.

- ATP + D-Tagatose 6-phosphate => ADP + H+ + D-Tagatose 1,6-biphosphate in the cytosol. ATP:D-tagatose-6-phosphate 1-phosphotransferase (EC 2.7.1.11, 2.7.1.144, 2.7.1.56), encoded by 1912.
- UDP-glucose <=> UDP-galactose in the cytosol. UDPglucose 4-epimerase (EC 5.1.3.2), encoded by 946.
- UDP-glucose + D-Galactose 1-phosphate <=> UDP-galactose + Glucose-1-phosphate in the cytosol. UDPglucose:alpha-D-galactose-1-phosphate uridylyltransferase (EC 2.7.7.12), encoded by 181.
- H2O + N-Acetyl-D-galactosamine 6-phosphate <=> Acetate + D-Galactosamine 6-phosphate in the cytosol. N-Acetyl-D-galactosamine 6-phosphate amidohydrolase (EC 3.5.1.25), encoded by 887.
- H2O + Stachyose => Galactose + Melitose in the cytosol. a-galactosidase (stachyose) (EC 3.2.1.22), encoded by 187.
- H2O + Melibiose <=> D-Glucose + Galactose in the cytosol. melibiose galactohydrolase (EC 3.2.1.22), encoded by 187.
- ATP + Galactose => ADP + H+ + D-Galactose 1-phosphate in the cytosol. ATP:D-galactose 1-phosphotransferase (EC 2.7.1.6), encoded by 182.
- UTP + D-Galactose 1-phosphate => PPi + UDP-galactose in the cytosol. UTP:alpha-D-galactose-1-phosphate uridylyltransferase (EC 2.7.7.10), encoded by 181.
- ATP + alpha-D-Galactose <=> ADP + H+ + D-Galactose 1-phosphate in the cytosol. ATP:D-galactose 1-phosphotransferase (EC 2.7.1.6), no gene assigned.
- NADH + H+ + Galactose <=> NAD + Dulcose in the cytosol. galactitol:NAD+ 1-oxidoreductase (EC 1.1.1.21), no gene assigned.
- NAD + Galactose <=> NADH + H+ + D-Galactono-1,4-lactone in the cytosol. D-Galactose:NAD+ 1-oxidoreductase (EC 1.1.1.48), no gene assigned.
- H2O + Melitose => Sucrose + Galactose in the cytosol. Raffinose galactohydrolase (EC 3.2.1.22), encoded by 187.
- H2O + Manninotriose => Galactose + Melibiose in the cytosol. rxn03838 (EC 3.2.1.22), encoded by 187.
- H2O + Lactose-6-phosphate <=> beta-D-Glucose + 6-Phospho-D-galactose in the cytosol. Lactose 6-phosphate 6-phosphogalactohydrolase (EC 3.2.1.85), no gene assigned.
- ATP + 2-Dehydro-3-deoxy-D-galactonate <=> ADP + H+ + 2-Dehydro-3-deoxy-D-galactonate 6-phosphate in the cytosol. ATP:2-dehydro-3-deoxy-galactonokinase (EC 2.7.1.178, 2.7.1.58), no gene assigned.